One subsystem of KBase model GCF_000008505.1, a genome-scale metabolic model of [Bacillus thuringiensis] serovar konkukian str. 97-27: 12 reactions and 21 genes.
The model file names no subsystems; reactions are grouped by the subsystem or pathway that their identifiers have in BiGG, VMH, KEGG or MetaCyc, so a group may be only a fragment of its pathway.

- H+ [extracellular space] + Nitrite [extracellular space] ⇌ H+ [cytosol] + Nitrite [cytosol]. nitrite transport in via proton symport, reversible, encoded by BT9727_1964 or BT9727_1199.
- H2O [cytosol] + ATP [cytosol] + Cd2+ [cytosol] → ADP [cytosol] + Phosphate [cytosol] + H+ [cytosol] + Cd2+ [extracellular space]. Cadmium-translocating P-type ATPase (EC 3.6.3.3, 3.6.3.46, 3.A.3.-.-), encoded by BT9727_0388 and BT9727_3475.
- O2 + FMNH2 + Sulfoacetate → H2O + Glyoxalate + FMN + H+ + Sulfite in the cytosol. FMNH2-dependent monooxygenase (sulfoacetate), encoded by BT9727_2662.
- H2O [cytosol] + ATP [cytosol] + Fe2+ [extracellular space] → ADP [cytosol] + Phosphate [cytosol] + H+ [cytosol] + Fe2+ [cytosol]. iron (II) transport via ABC system, encoded by BT9727_4542 and BT9727_0622 and BT9727_0623.
- H2O [cytosol] + ATP [cytosol] + Phosphate [extracellular space] ⇌ ADP [cytosol] + 2 Phosphate [cytosol] + H+ [cytosol]. phosphate-transporting ATPase (EC 3.6.3.27, 3.A.1.7.-, 7.3.2.1), encoded by BT9727_4011 and BT9727_4010 and BT9727_0625 and BT9727_4009 and BT9727_0626 and BT9727_0627 and BT9727_4012.
- H2O [cytosol] + ATP [cytosol] + Zn2+ [extracellular space] → ADP [cytosol] + Phosphate [cytosol] + Zn2+ [cytosol] + H+ [cytosol]. zinc transport via ABC system (EC 3.A.1.15.-, 7.2.2.s), encoded by BT9727_4020 and BT9727_4021 and BT9727_1851.
- H2O [cytosol] + ATP [cytosol] + K+ [extracellular space] → ADP [cytosol] + Phosphate [cytosol] + H+ [cytosol] + K+ [cytosol]. K(+)-importing ATPase (EC 3.6.3.10, 3.6.3.12, 7.2.2.d), encoded by BT9727_0648 or BT9727_0647 or BT9727_0649.
- O2 + Taurine + FMNH2 → H2O + FMN + H+ + Sulfite + Aminoacetaldehyde in the cytosol. FMN-dependent monooxygenase (taurine) (EC 1.14.14.5), encoded by BT9727_2662.
- H2O [cytosol] + ATP [cytosol] + fe3 [extracellular space] → ADP [cytosol] + Phosphate [cytosol] + H+ [cytosol] + fe3 [cytosol]. ATP phosphohydrolase (ferric-ion-transporting) (EC 3.6.3.30, 7.2.2.e), no gene assigned.
- H2O [cytosol] + ATP [cytosol] + Hg2+ [cytosol] → ADP [cytosol] + Phosphate [cytosol] + H+ [cytosol] + Hg2+ [extracellular space]. Mercury (Hg+2) ABC transporter, encoded by BT9727_0388 and BT9727_3475.
- O2 + FMNH2 + ethanesulfonate → H2O + FMN + H+ + Acetaldehyde + Sulfite in the cytosol. FMNH2-dependent monooxygenase (ethanesulfonate), encoded by BT9727_2662.
- O2 + FMNH2 + Isethionate → H2O + FMN + H+ + Sulfite + Glycolaldehyde in the cytosol. FMNH2-dependent monooxygenase (EC 1.14.14.5), encoded by BT9727_2662.

Genes: BT9727_1964, BT9727_1199, BT9727_0388, BT9727_3475, BT9727_2662, BT9727_4542, BT9727_0622, BT9727_0623, BT9727_4011, BT9727_4010, BT9727_0625, BT9727_4009, BT9727_0626, BT9727_0627, BT9727_4012, BT9727_4020, BT9727_4021, BT9727_1851, BT9727_0648, BT9727_0647, BT9727_0649

Subsystem: Inorganic Ion Transport and Metabolism